Purine catabolism in Clostridioides difficile CD37
Subsystem of AGORA2 Clostridioides difficile CD37, a genome-scale metabolic model of Clostridioides difficile CD37, version 2.01. It holds 15 reactions and 27 genes.

- 5-amino-1-(5-phospho-D-ribosyl)imidazole-4-carboxylate + H+ => 5-amino-1-(5-phospho-D-ribosyl)imidazole + CO2 in the cytosol. 5aizc decarboxylase (EC 4.1.1.21), encoded by (MUI_RS0112760 and unknown gene) or MUI_RS0112760.
- 5-Hydroxyisourate + H2O <=> 5-Hydroxy-2-oxo-4-ureido-2,5-dihydro-1H-imidazole-5-carboxylate + H+ in the cytosol. 5-Hydroxyisourate amidohydrolase, encoded by WP_016729159.1 or MUI_RS0101775 or KNZ77_RS07485.
- 5-Hydroxy-2-oxo-4-ureido-2,5-dihydro-1H-imidazole-5-carboxylate + H+ => Allantoin + CO2 in the cytosol. 2-oxo-4-hydroxy-4-carboxy-5-ureidoimidazoline decarboxylase (EC 4.1.1.97), encoded by aspD.
- Adenosine + H2O + H+ => Inosine + Ammonium in the cytosol. Adenosine Deaminase (EC 3.5.4.4), encoded by MUI_RS0102840 or WP_016728597.1.
- Inosine + phosphate <=> Hypoxanthine + alpha-D-Ribose 1-phosphate in the cytosol. Purine-Nucleoside Phosphorylase (Inosine) (EC 2.4.2.1, 2.4.2.15), encoded by MUI_RS0117700 or KNZ77_RS05985 or nadC.
- Deoxyinosine + phosphate <=> 2-Deoxy-D-ribose 1-phosphate + Hypoxanthine in the cytosol. Purine-Nucleoside Phosphorylase (Deoxyinosine) (EC 2.4.2.1, 2.4.2.4), encoded by MUI_RS0117700 or KNZ77_RS05985.
- 2-deoxyadenosine + phosphate <=> 2-Deoxy-D-ribose 1-phosphate + Adenine in the cytosol. Purine-Nucleoside Phosphorylase (Deoxyadenosine) (EC 2.4.2.1), encoded by MUI_RS0117700 or KNZ77_RS05985.
- Deoxyguanosine + phosphate <=> 2-Deoxy-D-ribose 1-phosphate + Guanine in the cytosol. Purine-Nucleoside Phosphorylase (Deoxyguanosine) (EC 2.4.2.1, 2.4.2.4), encoded by MUI_RS0117700 or KNZ77_RS05985.
- Guanine + H2O + H+ => Ammonium + Xanthine in the cytosol. Guanine Deaminase (EC 3.5.4.3), encoded by (MUI_RS0116705 or MUI_RS0101525 or MUI_RS0101075 or WP_009896806.1) or (MUI_RS0102840 or WP_016728597.1).
- 5-Phospho-alpha-D-ribose 1-diphosphate + Xanthine => Diphosphate + Xanthosine 5-phosphate in the cytosol. xanthine phosphoribosyltransferase (EC 2.4.2.22, 2.4.2.8), encoded by (MUI_RS0113440 or MUI_RS0103655) or (MUI_RS0106480 or KNZ77_RS11435).
- H2O + NAD+ + Xanthine => H+ + NADH + Urate in the cytosol. Xanthine:NAD+ Oxidoreductase (EC 1.17.1.4), encoded by (MUI_RS0115190 or MUI_RS0101535) and (MUI_RS0111175 or MUI_RS0101530 or MUI_RS0101095) and (MUI_RS0101095 or MUI_RS0111180).
- phosphate + Urate-3-ribonucleoside <=> alpha-D-Ribose 1-phosphate + Urate in the cytosol. Urate-3-ribonucleoside:orthophosphate D-ribosyltransferase, encoded by KNZ77_RS05990 or MUI_RS0117705.
- Nebularine + phosphate <=> Purine + alpha-D-Ribose 1-phosphate in the cytosol. Purine nucleoside:orthophosphate ribosyltransferase, encoded by KNZ77_RS05985.
- Guanosine + phosphate <=> Guanine + alpha-D-Ribose 1-phosphate in the cytosol. Purine-Nucleoside Phosphorylase (Guanosine) (EC 2.4.2.1, 2.4.2.15), encoded by MUI_RS0117700 or KNZ77_RS05985 or nadC.
- H2O + IMP => Inosine + phosphate in the cytosol. 5-Nucleotidase (IMP) (EC 3.1.3.5, 3.1.3.99), encoded by MUI_RS0115315.

Genes: MUI_RS0112760, WP_016729159.1, MUI_RS0101775, KNZ77_RS07485, MUI_RS0102840, WP_016728597.1, aspD, MUI_RS0116705, MUI_RS0101525, MUI_RS0101075, WP_009896806.1, MUI_RS0115315, KNZ77_RS05985, MUI_RS0117700, nadC, KNZ77_RS05990, MUI_RS0117705, MUI_RS0113440, MUI_RS0103655, MUI_RS0106480, KNZ77_RS11435, MUI_RS0115190, MUI_RS0101535, MUI_RS0111175, MUI_RS0101530, MUI_RS0101095, MUI_RS0111180